One subsystem of Enterobacter-Hormaechei (paromita98/RECONSTRUCTION-OF-GENOME-SCALE-METABOLIC-MODEL), a genome-scale metabolic model of Enterobacter hormaechei: 7 reactions and 3 genes.

1. glycerol-3-phosphate dehydrogenase (menaquinone 7), EC 1.1.5.3
   Glycerol-3-phosphate + Menaquinone 7 => Glycerone-phosphate + mql7  (cytosol)
   Genes: NZ_CP035385_1_3252181_3253797 and NZ_CP035385_1_3253799_3254974 and NZ_CP035385_1_3255013_3256179

2. sn-glycerol 3-phosphate:ubiquinone-8 oxidoreductase, EC 1.1.5.3
   Glycerol-3-phosphate + Ubiquinone-8 => Glycerone-phosphate + Ubiquinol-8  (cytosol)
   Genes: NZ_CP035385_1_3252181_3253797 and NZ_CP035385_1_3253799_3254974 and NZ_CP035385_1_3255013_3256179

3. glycerol-3-phosphate dehydrogenase (menaquinone-8), EC 1.1.5.3
   Glycerol-3-phosphate + Menaquinone 8 => Glycerone-phosphate + Menaquinol 8  (cytosol)
   Genes: NZ_CP035385_1_3252181_3253797 and NZ_CP035385_1_3253799_3254974 and NZ_CP035385_1_3255013_3256179

4. anaerobic glycerol-3-phosphate dehydrogenase, EC 1.1.5.3
   Glycerol-3-phosphate + 2-Demethylmenaquinone 8 => Glycerone-phosphate + 2-Demethylmenaquinol 8  (cytosol)
   Genes: NZ_CP035385_1_3252181_3253797 and NZ_CP035385_1_3253799_3254974 and NZ_CP035385_1_3255013_3256179

5. glycerol-3-phosphate dehydrogenase (methylmenaquinone 7), EC 1.1.5.3
   Glycerol-3-phosphate + methylmenaquinone 7 => Glycerone-phosphate + methymenaquinol 7  (cytosol)
   Genes: NZ_CP035385_1_3252181_3253797 and NZ_CP035385_1_3253799_3254974 and NZ_CP035385_1_3255013_3256179

6. sn-glycerol 3-phosphate:ubiquinone oxidoreductase, EC 1.1.5.3
   Glycerol-3-phosphate + Q => Glycerone-phosphate + QH2  (cytosol)
   Genes: NZ_CP035385_1_3252181_3253797 and NZ_CP035385_1_3253799_3254974 and NZ_CP035385_1_3255013_3256179

7. sn-glycerol 3-phosphate:quinone oxidoreductase, EC 1.1.5.3
   Glycerol-3-phosphate + Chinone => Glycerone-phosphate + Quinol  (cytosol)
   Genes: NZ_CP035385_1_3252181_3253797 and NZ_CP035385_1_3253799_3254974 and NZ_CP035385_1_3255013_3256179

Subsystem: nitrate reduction X (dissimilatory, periplasmic)